One subsystem of AGORA2 Salmonella enterica subsp enterica serovar Agona str 49 E 09, a genome-scale metabolic model of Salmonella enterica subsp enterica serovar Agona str 49 E 09, version 2.01: 15 reactions and 22 genes.

reaction | equation | compartment | EC | gene rule | PMID
Erythrose 4-phosphate dehydrogenase | D-Erythrose 4-phosphate + H2O + NAD+ <-> 4-Phospho-D-erythronate + 2 H+ + NADH | cytosol | 1.2.1.72 | (SA49_RS14760 or SA49_RS09310) or (SA49_RS12835 or WP_000218338.1) | -
Erythronate 4-phosphate (4per) dehydrogenase | 4-Phospho-D-erythronate + NAD+ <-> H+ + NADH + 2-Oxo-3-hydroxy-4-phosphobutanoate | cytosol | 1.1.1.290 | 1265625.3.569_3.peg | -
O-Phospho-4-hydroxy-L-threonine:2-oxoglutarate aminotransferase | L-glutamate + 2-Oxo-3-hydroxy-4-phosphobutanoate <-> 2-Oxoglutarate + O-Phospho-4-hydroxy-L-threonine | cytosol | 2.6.1.52 | 1265625.3.3457.peg | -
4-Hydroxy-L-threonine synthase | H2O + O-Phospho-4-hydroxy-L-threonine -> 4-Hydroxy-L-threonine + phosphate | cytosol | 4.2.3.1 | SA49_RS26425 or WP_000781110.1 | -
NAD-dependent threonine 4-phosphate dehydrogenase | NAD+ + O-Phospho-4-hydroxy-L-threonine <-> 2-Amino-3-oxo-4-phosphonooxybutyrate + H+ + NADH | cytosol | 1.1.1.262 | 1265625.3.1483_6.peg | -
4-hydroxythreonine-4-phosphate dehydrogenase | 2-Amino-3-oxo-4-phosphonooxybutyrate + H+ -> 3-Amino-2-oxopropyl phosphate + CO2 | cytosol | 1.1.1.262 | WP_000448751.1 or SA49_RS25045 or SA49_RS13645 | -
pyridoxine 5-phosphate synthase | 3-Amino-2-oxopropyl phosphate + 1-deoxy-D-xylulose 5-phosphate -> 2 H2O + H+ + Pyridoxine 5-phosphate + phosphate | cytosol | 2.6.99.2 | 1265625.3.3214.peg | -
Pyridoxine 5-Phosphate Oxidase | O2 + Pyridoxine 5-phosphate -> Hydrogen peroxide + Pyridoxal 5-phosphate | cytosol | 1.4.3.5 | 1265625.3.1572.peg | -
Pyridoxal 5-Phosphate Phosphatase | H2O + Pyridoxal 5-phosphate -> phosphate + Pyridoxal | cytosol | 3.1.3.74 | 1265625.3.3641_16.peg | -
Pyridoxal Kinase | ATP + Pyridoxal -> ADP + H+ + Pyridoxal 5-phosphate | cytosol | 2.7.1.35 | 1265625.3.1570_11.peg or 1265625.3.3062_11.peg | -
pyridoxine 5-phosphate oxidase (anaerboic | NAD+ + Pyridoxine 5-phosphate -> H+ + NADH + Pyridoxal 5-phosphate | cytosol | 1.4.3.5 | - | -
4-(phosphonooxy)threonine:NAD oxidoreductase | NAD+ + O-Phospho-4-hydroxy-L-threonine <-> 3-Amino-2-oxopropyl phosphate + CO2 + NADH | cytosol | - | SA49_RS13645 or SA49_RS25045 or WP_000448751.1 | -
Pyridoxamine Kinase | ATP + Pyridoxamine -> ADP + H+ + Pyridoxamine 5-phosphate | cytosol | 2.7.1.35 | (SA49_RS14020 or SA49_RS20725) or (SA49_RS26420 or WP_000241685.1) | -
Pyridoxamine 5-Phosphate Oxidase | H2O + O2 + Pyridoxamine 5-phosphate -> Hydrogen peroxide + Ammonium + Pyridoxal 5-phosphate | cytosol | 1.4.3.5 | SA49_RS14030 | -
Pyridoxine Kinase | ATP + Pyridoxine -> ADP + H+ + Pyridoxine 5-phosphate | cytosol | 2.7.1.35 | (SA49_RS20725 or SA49_RS14020) or (WP_000241685.1 or SA49_RS26420) | -

Genes: SA49_RS26425, WP_000781110.1, WP_000448751.1, SA49_RS25045, SA49_RS13645, SA49_RS14760, SA49_RS09310, SA49_RS12835, WP_000218338.1, 1265625.3.3457.peg, 1265625.3.1572.peg, 1265625.3.3214.peg, 1265625.3.569_3.peg, 1265625.3.1483_6.peg, SA49_RS14030, SA49_RS14020, SA49_RS20725, SA49_RS26420, WP_000241685.1, 1265625.3.1570_11.peg, 1265625.3.3062_11.peg, 1265625.3.3641_16.peg

Subsystem: Vitamin B6 metabolism